HOT1A3_DRAM_genome_annotated_KO_2023_05_03_10_00_30_nogap_model_SEED_model (wosnat/HOT1A3-model): Fatty acid elongation
Organism: an organism or community that the file does not name
19 reactions and 9 genes.
The model file names no subsystems; reactions are grouped by the subsystem or pathway that their identifiers have in BiGG, VMH, KEGG or MetaCyc, so a group may be only a fragment of its pathway.

1. (S)-3-Hydroxytetradecanoyl-CoA:NAD+ oxidoreductase (rxn06777_c0), EC 1.1.1.211, 1.1.1.35
   NAD + (S)-3-Hydroxytetradecanoyl-CoA <=> NADH + H+ + 3-Oxotetradecanoyl-CoA  (cytosol_0)
   Genes: ACZ81_RS02650 or ACZ81_RS08650 or ACZ81_RS06160

2. Lauroyl-CoA:acetyl-CoA C-acyltransferase (rxn06510_c0), EC 2.3.1.16
   Acetyl-CoA + Lauroyl-CoA <=> CoA + 3-Oxotetradecanoyl-CoA  (cytosol_0)
   Genes: ACZ81_RS02645

3. (S)-3-Hydroxyhexadecanoyl-CoA hydro-lyase (rxn03240_c0), EC 4.2.1.17, 4.2.1.74
   (S)-3-Hydroxyhexadecanoyl-CoA <=> H2O + (2E)-Hexadecenoyl-CoA  (cytosol_0)
   Genes: ACZ81_RS02650 or ACZ81_RS06160

4. (S)-Hydroxyhexanoyl-CoA:NAD+ oxidoreductase (rxn03249_c0), EC 1.1.1.211, 1.1.1.35
   NAD + (S)-Hydroxyhexanoyl-CoA <=> NADH + H+ + 3-Oxohexanoyl-CoA  (cytosol_0)
   Genes: ACZ81_RS06160 or ACZ81_RS08650 or ACZ81_RS02650

5. butanoyl CoA acetyl CoA C butanoyltransferase (rxn00874_c0), EC 2.3.1.16, 2.3.1.9
   Acetyl-CoA + Butyryl-CoA <=> CoA + 3-Oxohexanoyl-CoA  (cytosol_0)
   Genes: ACZ81_RS02645 or ACZ81_RS06155 or ACZ81_RS08280 or ACZ81_RS08655

6. (S)-Hydroxyhexanoyl-CoA hydro-lyase (rxn03250_c0), EC 4.2.1.-, 4.2.1.17, 4.2.1.74
   (S)-Hydroxyhexanoyl-CoA <=> H2O + (2E)-Hexenoyl-CoA  (cytosol_0)
   Genes: ACZ81_RS06160 or ACZ81_RS02650

7. (S)-3-Hydroxyhexadecanoyl-CoA:NAD+ oxidoreductase (rxn03239_c0), EC 1.1.1.211, 1.1.1.35
   NAD + (S)-3-Hydroxyhexadecanoyl-CoA <=> NADH + H+ + 3-Oxopalmitoyl-CoA  (cytosol_0)
   Genes: ACZ81_RS02650 or ACZ81_RS08650 or ACZ81_RS06160

8. myristoyl-CoA:acetylCoA C-myristoyltransferase (rxn02804_c0), EC 2.3.1.155, 2.3.1.16
   Acetyl-CoA + Myristoyl-CoA <=> CoA + 3-Oxopalmitoyl-CoA  (cytosol_0)
   Genes: ACZ81_RS02645

9. Hexanoyl-CoA:acetyl-CoA C-acyltransferase (rxn03248_c0), EC 2.3.1.16
   Acetyl-CoA + Hexanoyl-CoA <=> CoA + 3-Oxooctanoyl-CoA  (cytosol_0)
   Genes: ACZ81_RS02645

10. (S)-Hydroxyoctanoyl-CoA:NAD+ oxidoreductase (rxn03246_c0), EC 1.1.1.211, 1.1.1.35
   NAD + (S)-Hydroxyoctanoyl-CoA <=> NADH + H+ + 3-Oxooctanoyl-CoA  (cytosol_0)
   Genes: ACZ81_RS02650 or ACZ81_RS06160 or ACZ81_RS08650

11. (S)-Hydroxydecanoyl-CoA hydro-lyase (rxn03245_c0), EC 4.2.1.17, 4.2.1.74
   (S)-Hydroxydecanoyl-CoA <=> H2O + (2E)-Decenoyl-CoA  (cytosol_0)
   Genes: ACZ81_RS06160 or ACZ81_RS02650

12. (S)-3-Hydroxydodecanoyl-CoA hydro-lyase (rxn02911_c0), EC 4.2.1.17, 4.2.1.74
   (S)-3-Hydroxydodecanoyl-CoA <=> H2O + (2E)-Dodecenoyl-CoA  (cytosol_0)
   Genes: ACZ81_RS06160 or ACZ81_RS02650

13. (S)-Hydroxydecanoyl-CoA:NAD+ oxidoreductase (rxn03244_c0), EC 1.1.1.211, 1.1.1.35
   NAD + (S)-Hydroxydecanoyl-CoA <=> NADH + H+ + 3-Oxodecanoyl-CoA  (cytosol_0)
   Genes: ACZ81_RS08650

14. Octanoyl-CoA:acetyl-CoA C-acyltransferase (rxn02680_c0), EC 2.3.1.16
   Acetyl-CoA + Octanoyl-CoA <=> CoA + 3-Oxodecanoyl-CoA  (cytosol_0)
   Genes: ACZ81_RS02645

15. (S)-Hydroxyoctanoyl-CoA hydro-lyase (rxn03247_c0), EC 4.2.1.17, 4.2.1.74
   (S)-Hydroxyoctanoyl-CoA <=> H2O + (2E)-Octenoyl-CoA  (cytosol_0)
   Genes: ACZ81_RS02650 or ACZ81_RS06160

16. Decanoyl-CoA:acetyl-CoA C-acyltransferase (rxn03243_c0), EC 2.3.1.16
   Acetyl-CoA + Decanoyl-CoA <=> CoA + 3-Oxododecanoyl-CoA  (cytosol_0)
   Genes: ACZ81_RS02645

17. (S)-3-Hydroxydodecanoyl-CoA:NAD+ oxidoreductase (rxn03242_c0), EC 1.1.1.211, 1.1.1.35
   NAD + (S)-3-Hydroxydodecanoyl-CoA <=> NADH + H+ + 3-Oxododecanoyl-CoA  (cytosol_0)
   Genes: ACZ81_RS02650 or ACZ81_RS08650 or ACZ81_RS06160

18. Palmitoyl-CoA hydrolase (rxn00943_c0), EC 3.1.2.2, 3.1.2.22
   H2O + Palmitoyl-CoA => CoA + H+ + Palmitate  (cytosol_0)
   Genes: ACZ81_RS06835 or ACZ81_RS10170

19. (S)-3-Hydroxytetradecanoyl-CoA hydro-lyase (rxn03241_c0), EC 4.2.1.17, 4.2.1.74
   (S)-3-Hydroxytetradecanoyl-CoA <=> H2O + (2E)-Tetradecenoyl-CoA  (cytosol_0)
   Genes: ACZ81_RS02650 or ACZ81_RS06160

Genes: ACZ81_RS02650, ACZ81_RS08650, ACZ81_RS06160, ACZ81_RS02645, ACZ81_RS06155, ACZ81_RS08280, ACZ81_RS08655, ACZ81_RS06835, ACZ81_RS10170